Cardiolipin Biosynthesis CL(a-13:0/i-18:0/i-16:0/a-15:0)[rac] (SMP0522660)

Organism: Mus musculus
Category: Metabolite Pathway / Metabolic

Summary:
Cardiolipin (CL) is an important component of the inner mitochondrial membrane where it constitutes about 20% of the total lipid composition. It is essential for the optimal function of numerous enzymes that are involved in mitochondrial energy metabolism (Wikipedia). Cardiolipin biosynthesis occurs mainly in the mitochondria, but there also exists an alternative synthesis route for CDP-diacylglycerol that takes place in the endoplasmic reticulum. This second route may supplement this pathway. All membrane-localized enzymes are coloured dark green in the image. First, dihydroxyacetone phosphate (or glycerone phosphate) from glycolysis is used by the cytosolic enzyme glycerol-3-phosphate dehydrogenase [NAD(+)] to synthesize sn-glycerol 3-phosphate. Second, the mitochondrial outer membrane enzyme glycerol-3-phosphate acyltransferase esterifies an acyl-group to the sn-1 position of sn-glycerol 3-phosphate to form 1-acyl-sn-glycerol 3-phosphate (lysophosphatidic acid or LPA). Third, the enzyme 1-acyl-sn-glycerol-3-phosphate acyltransferase converts LPA into phosphatidic acid (PA or 1,2-diacyl-sn-glycerol 3-phosphate) by esterifying an acyl-group to the sn-2 position of the glycerol backbone. PA is then transferred to the inner mitochondrial membrane to continue cardiolipin synthesis. Fourth, magnesium-dependent phosphatidate cytidylyltransferase catalyzes the conversion of PA into CDP-diacylglycerol. Fifth, CDP-diacylglycerol--glycerol-3-phosphate 3-phosphatidyltransferase synthesizes phosphatidylglycerophosphate (PGP). Sixth, phosphatidylglycerophosphatase and protein-tyrosine phosphatase dephosphorylates PGP to form phosphatidylglycerol (PG). Last, cardiolipin synthase catalyzes the synthesis of cardiolipin by transferring a phosphatidyl group from a second CDP-diacylglycerol to PG. It requires a divalent metal cation cofactor.

References:
PMID 3027100, PMID 3755721, PMID 3015943, PMID 1721057, PMID 16682971, PMID 16141072